Probable phospholipid-transporting ATPase IIA (gene ATP9A, UniProt O75110, HMDBP01220, locus 20q13.2); also called ATPase class II type 9A (part 22 of 22)

Organism: Homo sapiens

Associated metabolites
PA(i-15:0/6 keto-PGF1alpha); PA(i-15:0/LTE4); PA(i-15:0/PGD1); PA(i-15:0/PGD2); PA(i-15:0/PGE1); PA(i-15:0/PGE2); PA(i-15:0/PGF1alpha); PA(i-15:0/PGF2alpha); PA(i-15:0/PGJ2); PA(i-15:0/TXB2); PA(i-16:0/18:1(12Z)-2OH(9,10)); PA(i-16:0/18:1(12Z)-O(9S,10R)); PA(i-16:0/18:1(9Z)-O(12,13)); PA(i-16:0/18:2(10E,12Z)+=O(9)); PA(i-16:0/18:2(9Z,11E)+=O(13)); PA(i-16:0/18:3(10,12,15)-OH(9)); PA(i-16:0/18:3(9,11,15)-OH(13)); PA(i-16:0/20:3(5Z,11Z,14Z)-O(8,9)); PA(i-16:0/20:3(5Z,8Z,11Z)-O(14R,15S)); PA(i-16:0/20:3(5Z,8Z,14Z)-O(11S,12R)); PA(i-16:0/20:3(6,8,11)-OH(5)); PA(i-16:0/20:3(8Z,11Z,14Z)-2OH(5,6)); PA(i-16:0/20:3(8Z,11Z,14Z)-O(5,6)); PA(i-16:0/20:4(5E,8Z,12Z,14Z)-OH(11R)); PA(i-16:0/20:4(5Z,7E,11Z,14Z)-OH(9)); PA(i-16:0/20:4(5Z,8Z,10E,14Z)-OH(12S)); PA(i-16:0/20:4(5Z,8Z,11Z,13E)+=O(15)); PA(i-16:0/20:4(5Z,8Z,11Z,13E)-OH(15S)); PA(i-16:0/20:4(5Z,8Z,11Z,14Z)-OH(16R)); PA(i-16:0/20:4(5Z,8Z,11Z,14Z)-OH(17)); PA(i-16:0/20:4(5Z,8Z,11Z,14Z)-OH(18R)); PA(i-16:0/20:4(5Z,8Z,11Z,14Z)-OH(19S)); PA(i-16:0/20:4(5Z,8Z,11Z,14Z)-OH(20)); PA(i-16:0/20:4(6E,8Z,11Z,13E)-2OH(5S,15S)); PA(i-16:0/20:4(6E,8Z,11Z,14Z)+=O(5)); PA(i-16:0/20:4(6E,8Z,11Z,14Z)-OH(5S)); PA(i-16:0/20:4(6Z,8E,10E,14Z)-2OH(5S,12R)); PA(i-16:0/20:4(7E,9E,11Z,13E)-3OH(5S,6R,15S)); PA(i-16:0/20:4(8Z,11Z,14Z,17Z)-2OH(5S,6R)); PA(i-16:0/20:5(5Z,8Z,10E,14Z,17Z)-OH(12)); PA(i-16:0/20:5(5Z,8Z,11Z,14Z,16E)-OH(18)); PA(i-16:0/20:5(5Z,8Z,11Z,14Z,16E)-OH(18R)); PA(i-16:0/20:5(6E,8Z,11Z,14Z,17Z)-OH(5)); PA(i-16:0/20:5(7Z,9Z,11E,13E,17Z)-3OH(5,6,15)); PA(i-16:0/22:5(4Z,7Z,10Z,13Z,19Z)-O(16,17)); PA(i-16:0/22:6(4Z,7Z,10Z,12E,16Z,19Z)-OH(14)); PA(i-16:0/22:6(4Z,7Z,10Z,13E,15E,19Z)-OH(17)); PA(i-16:0/22:6(4Z,7Z,11E,13Z,15E,19Z)-2OH(10S,17)); PA(i-16:0/22:6(4Z,8Z,10Z,13Z,16Z,19Z)-OH(7)); PA(i-16:0/22:6(5Z,7Z,10Z,13Z,16Z,19Z)-OH(4)); PA(i-16:0/22:6(5Z,8E,10Z,13Z,15E,19Z)-2OH(7S, 17S)); PA(i-16:0/5-iso PGF2VI); PA(i-16:0/6 keto-PGF1alpha); PA(i-16:0/LTE4); PA(i-16:0/PGD1); PA(i-16:0/PGD2); PA(i-16:0/PGE1); PA(i-16:0/PGE2); PA(i-16:0/PGF1alpha); PA(i-16:0/PGF2alpha); PA(i-16:0/PGJ2); PA(i-16:0/TXB2); PA(i-17:0/18:1(12Z)-2OH(9,10)); PA(i-17:0/18:1(12Z)-O(9S,10R)); PA(i-17:0/18:1(9Z)-O(12,13)); PA(i-17:0/18:2(10E,12Z)+=O(9)); PA(i-17:0/18:2(9Z,11E)+=O(13)); PA(i-17:0/18:3(10,12,15)-OH(9)); PA(i-17:0/18:3(9,11,15)-OH(13)); PA(i-17:0/20:3(5Z,11Z,14Z)-O(8,9)); PA(i-17:0/20:3(5Z,8Z,11Z)-O(14R,15S)); PA(i-17:0/20:3(5Z,8Z,14Z)-O(11S,12R)); PA(i-17:0/20:3(6,8,11)-OH(5)); PA(i-17:0/20:3(8Z,11Z,14Z)-2OH(5,6)); PA(i-17:0/20:3(8Z,11Z,14Z)-O(5,6)); PA(i-17:0/20:4(5E,8Z,12Z,14Z)-OH(11R)); PA(i-17:0/20:4(5Z,7E,11Z,14Z)-OH(9)); PA(i-17:0/20:4(5Z,8Z,10E,14Z)-OH(12S)); PA(i-17:0/20:4(5Z,8Z,11Z,13E)+=O(15)); PA(i-17:0/20:4(5Z,8Z,11Z,13E)-OH(15S)); PA(i-17:0/20:4(5Z,8Z,11Z,14Z)-OH(16R)); PA(i-17:0/20:4(5Z,8Z,11Z,14Z)-OH(17)); PA(i-17:0/20:4(5Z,8Z,11Z,14Z)-OH(18R)); PA(i-17:0/20:4(5Z,8Z,11Z,14Z)-OH(19S)); PA(i-17:0/20:4(5Z,8Z,11Z,14Z)-OH(20)); PA(i-17:0/20:4(6E,8Z,11Z,13E)-2OH(5S,15S)); PA(i-17:0/20:4(6E,8Z,11Z,14Z)+=O(5)); PA(i-17:0/20:4(6E,8Z,11Z,14Z)-OH(5S)); PA(i-17:0/20:4(6Z,8E,10E,14Z)-2OH(5S,12R)); PA(i-17:0/20:4(7E,9E,11Z,13E)-3OH(5S,6R,15S)); PA(i-17:0/20:4(8Z,11Z,14Z,17Z)-2OH(5S,6R)); PA(i-17:0/20:5(5Z,8Z,10E,14Z,17Z)-OH(12)); PA(i-17:0/20:5(5Z,8Z,11Z,14Z,16E)-OH(18)); PA(i-17:0/20:5(5Z,8Z,11Z,14Z,16E)-OH(18R)); PA(i-17:0/20:5(6E,8Z,11Z,14Z,17Z)-OH(5)); PA(i-17:0/20:5(7Z,9Z,11E,13E,17Z)-3OH(5,6,15)); PA(i-17:0/22:5(4Z,7Z,10Z,13Z,19Z)-O(16,17)); PA(i-17:0/22:6(4Z,7Z,10Z,12E,16Z,19Z)-OH(14)); PA(i-17:0/22:6(4Z,7Z,10Z,13E,15E,19Z)-OH(17)); PA(i-17:0/22:6(4Z,7Z,11E,13Z,15E,19Z)-2OH(10S,17)); PA(i-17:0/22:6(5Z,7Z,10Z,13Z,16Z,19Z)-OH(4)); PA(i-17:0/22:6(5Z,8E,10Z,13Z,15E,19Z)-2OH(7S, 17S)); PA(i-17:0/5-iso PGF2VI); PA(i-17:0/6 keto-PGF1alpha); PA(i-17:0/LTE4); PA(i-17:0/PGD1); PA(i-17:0/PGD2); PA(i-17:0/PGE1); PA(i-17:0/PGE2); PA(i-17:0/PGF1alpha); PA(i-17:0/PGF2alpha); PA(i-17:0/PGJ2); PA(i-17:0/TXB2); PA(i-18:0/18:1(12Z)-2OH(9,10)); PA(i-18:0/18:1(12Z)-O(9S,10R)); PA(i-18:0/18:1(9Z)-O(12,13)); PA(i-18:0/18:2(10E,12Z)+=O(9)); PA(i-18:0/18:2(9Z,11E)+=O(13)); PA(i-18:0/18:3(10,12,15)-OH(9)); PA(i-18:0/18:3(9,11,15)-OH(13)); PA(i-18:0/20:3(5Z,11Z,14Z)-O(8,9)); PA(i-18:0/20:3(5Z,8Z,11Z)-O(14R,15S)); PA(i-18:0/20:3(5Z,8Z,14Z)-O(11S,12R)); PA(i-18:0/20:3(6,8,11)-OH(5)); PA(i-18:0/20:3(8Z,11Z,14Z)-2OH(5,6)); PA(i-18:0/20:3(8Z,11Z,14Z)-O(5,6)); PA(i-18:0/20:4(5E,8Z,12Z,14Z)-OH(11R)); PA(i-18:0/20:4(5Z,7E,11Z,14Z)-OH(9)); PA(i-18:0/20:4(5Z,8Z,10E,14Z)-OH(12S)); PA(i-18:0/20:4(5Z,8Z,11Z,13E)+=O(15)); PA(i-18:0/20:4(5Z,8Z,11Z,13E)-OH(15S)); PA(i-18:0/20:4(5Z,8Z,11Z,14Z)-OH(16R)); PA(i-18:0/20:4(5Z,8Z,11Z,14Z)-OH(17)); PA(i-18:0/20:4(5Z,8Z,11Z,14Z)-OH(18R)); PA(i-18:0/20:4(5Z,8Z,11Z,14Z)-OH(19S)); PA(i-18:0/20:4(5Z,8Z,11Z,14Z)-OH(20)); PA(i-18:0/20:4(6E,8Z,11Z,13E)-2OH(5S,15S)); PA(i-18:0/20:4(6E,8Z,11Z,14Z)+=O(5)); PA(i-18:0/20:4(6E,8Z,11Z,14Z)-OH(5S)); PA(i-18:0/20:4(6Z,8E,10E,14Z)-2OH(5S,12R)); PA(i-18:0/20:4(7E,9E,11Z,13E)-3OH(5S,6R,15S)); PA(i-18:0/20:4(8Z,11Z,14Z,17Z)-2OH(5S,6R)); PA(i-18:0/20:5(5Z,8Z,10E,14Z,17Z)-OH(12)); PA(i-18:0/20:5(5Z,8Z,11Z,14Z,16E)-OH(18)); PA(i-18:0/20:5(5Z,8Z,11Z,14Z,16E)-OH(18R)); PA(i-18:0/20:5(6E,8Z,11Z,14Z,17Z)-OH(5)); PA(i-18:0/20:5(7Z,9Z,11E,13E,17Z)-3OH(5,6,15)); PA(i-18:0/22:5(4Z,7Z,10Z,13Z,19Z)-O(16,17)); PA(i-18:0/22:6(4Z,7Z,10Z,12E,16Z,19Z)-OH(14)); PA(i-18:0/22:6(4Z,7Z,10Z,13E,15E,19Z)-OH(17)); PA(i-18:0/22:6(4Z,7Z,11E,13Z,15E,19Z)-2OH(10S,17)); PA(i-18:0/22:6(4Z,8Z,10Z,13Z,16Z,19Z)-OH(7)); PA(i-18:0/22:6(5Z,7Z,10Z,13Z,16Z,19Z)-OH(4)); PA(i-18:0/22:6(5Z,8E,10Z,13Z,15E,19Z)-2OH(7S, 17S)); PA(i-18:0/5-iso PGF2VI); PA(i-18:0/6 keto-PGF1alpha); PA(i-18:0/LTE4); PA(i-18:0/PGD1); PA(i-18:0/PGD2); PA(i-18:0/PGE1); PA(i-18:0/PGE2); PA(i-18:0/PGF1alpha); PA(i-18:0/PGF2alpha); PA(i-18:0/PGJ2); PA(i-18:0/TXB2); PA(i-19:0/18:1(12Z)-2OH(9,10)); PA(i-19:0/18:1(12Z)-O(9S,10R)); PA(i-19:0/18:1(9Z)-O(12,13)); PA(i-19:0/18:2(10E,12Z)+=O(9)); PA(i-19:0/18:2(9Z,11E)+=O(13)); PA(i-19:0/18:3(10,12,15)-OH(9)); PA(i-19:0/18:3(9,11,15)-OH(13)); PA(i-19:0/20:0); PA(i-19:0/20:3(5Z,11Z,14Z)-O(8,9)); PA(i-19:0/20:3(5Z,8Z,11Z)-O(14R,15S)); PA(i-19:0/20:3(5Z,8Z,14Z)-O(11S,12R)); PA(i-19:0/20:3(6,8,11)-OH(5)); PA(i-19:0/20:3(8Z,11Z,14Z)-2OH(5,6)); PA(i-19:0/20:3(8Z,11Z,14Z)-O(5,6)); PA(i-19:0/20:4(5E,8Z,12Z,14Z)-OH(11R)); PA(i-19:0/20:4(5Z,7E,11Z,14Z)-OH(9)); PA(i-19:0/20:4(5Z,8Z,10E,14Z)-OH(12S)); PA(i-19:0/20:4(5Z,8Z,11Z,13E)+=O(15)); PA(i-19:0/20:4(5Z,8Z,11Z,13E)-OH(15S)); PA(i-19:0/20:4(5Z,8Z,11Z,14Z)-OH(16R)); PA(i-19:0/20:4(5Z,8Z,11Z,14Z)-OH(17)); PA(i-19:0/20:4(5Z,8Z,11Z,14Z)-OH(18R)); PA(i-19:0/20:4(5Z,8Z,11Z,14Z)-OH(19S)); PA(i-19:0/20:4(5Z,8Z,11Z,14Z)-OH(20)); PA(i-19:0/20:4(6E,8Z,11Z,13E)-2OH(5S,15S)); PA(i-19:0/20:4(6E,8Z,11Z,14Z)+=O(5)); PA(i-19:0/20:4(6E,8Z,11Z,14Z)-OH(5S)); PA(i-19:0/20:4(6Z,8E,10E,14Z)-2OH(5S,12R)); PA(i-19:0/20:4(7E,9E,11Z,13E)-3OH(5S,6R,15S)); PA(i-19:0/20:4(8Z,11Z,14Z,17Z)-2OH(5S,6R)); PA(i-19:0/20:5(5Z,8Z,10E,14Z,17Z)-OH(12)); PA(i-19:0/20:5(5Z,8Z,11Z,14Z,16E)-OH(18)); PA(i-19:0/20:5(5Z,8Z,11Z,14Z,16E)-OH(18R)); PA(i-19:0/20:5(6E,8Z,11Z,14Z,17Z)-OH(5)); PA(i-19:0/20:5(7Z,9Z,11E,13E,17Z)-3OH(5,6,15)); PA(i-19:0/21:0); PA(i-19:0/22:0); PA(i-19:0/22:5(4Z,7Z,10Z,13Z,19Z)-O(16,17)); PA(i-19:0/22:6(4Z,7Z,10Z,12E,16Z,19Z)-OH(14)); PA(i-19:0/22:6(4Z,7Z,10Z,13E,15E,19Z)-OH(17)); PA(i-19:0/22:6(4Z,7Z,11E,13Z,15E,19Z)-2OH(10S,17)); PA(i-19:0/22:6(4Z,8Z,10Z,13Z,16Z,19Z)-OH(7)); PA(i-19:0/22:6(5Z,7Z,10Z,13Z,16Z,19Z)-OH(4)); PA(i-19:0/22:6(5Z,8E,10Z,13Z,15E,19Z)-2OH(7S, 17S)); PA(i-19:0/5-iso PGF2VI); PA(i-19:0/6 keto-PGF1alpha); PA(i-19:0/a-21:0); PA(i-19:0/a-25:0); PA(i-19:0/i-19:0); PA(i-19:0/i-20:0); PA(i-19:0/i-21:0); PA(i-19:0/i-22:0); PA(i-19:0/i-24:0); PA(i-19:0/LTE4); PA(i-19:0/PGD1); PA(i-19:0/PGD2); PA(i-19:0/PGE1); PA(i-19:0/PGE2); PA(i-19:0/PGF1alpha); PA(i-19:0/PGF2alpha); PA(i-19:0/PGJ2); PA(i-19:0/TXB2); PA(i-20:0/10:0); PA(i-20:0/12:0); PA(i-20:0/13:0); PA(i-20:0/14:0); PA(i-20:0/15:0); PA(i-20:0/16:0); PA(i-20:0/17:0); PA(i-20:0/18:0); PA(i-20:0/18:1(12Z)-2OH(9,10)); PA(i-20:0/18:1(12Z)-O(9S,10R)); PA(i-20:0/18:1(9Z)-O(12,13)); PA(i-20:0/18:2(10E,12Z)+=O(9)); PA(i-20:0/18:2(9Z,11E)+=O(13)); PA(i-20:0/18:3(10,12,15)-OH(9)); PA(i-20:0/18:3(9,11,15)-OH(13)); PA(i-20:0/19:0); PA(i-20:0/20:0); PA(i-20:0/20:3(5Z,11Z,14Z)-O(8,9)); PA(i-20:0/20:3(5Z,8Z,11Z)-O(14R,15S)); PA(i-20:0/20:3(5Z,8Z,14Z)-O(11S,12R)); PA(i-20:0/20:3(6,8,11)-OH(5)); PA(i-20:0/20:3(8Z,11Z,14Z)-2OH(5,6)); PA(i-20:0/20:3(8Z,11Z,14Z)-O(5,6)); PA(i-20:0/20:4(5E,8Z,12Z,14Z)-OH(11R)); PA(i-20:0/20:4(5Z,7E,11Z,14Z)-OH(9)); PA(i-20:0/20:4(5Z,8Z,10E,14Z)-OH(12S)); PA(i-20:0/20:4(5Z,8Z,11Z,13E)+=O(15)); PA(i-20:0/20:4(5Z,8Z,11Z,13E)-OH(15S)); PA(i-20:0/20:4(5Z,8Z,11Z,14Z)-OH(16R)); PA(i-20:0/20:4(5Z,8Z,11Z,14Z)-OH(17)); PA(i-20:0/20:4(5Z,8Z,11Z,14Z)-OH(18R)); PA(i-20:0/20:4(5Z,8Z,11Z,14Z)-OH(19S)); PA(i-20:0/20:4(5Z,8Z,11Z,14Z)-OH(20)); PA(i-20:0/20:4(6E,8Z,11Z,13E)-2OH(5S,15S)); PA(i-20:0/20:4(6E,8Z,11Z,14Z)+=O(5)); PA(i-20:0/20:4(6E,8Z,11Z,14Z)-OH(5S)); PA(i-20:0/20:4(6Z,8E,10E,14Z)-2OH(5S,12R)); PA(i-20:0/20:4(7E,9E,11Z,13E)-3OH(5S,6R,15S)); PA(i-20:0/20:4(8Z,11Z,14Z,17Z)-2OH(5S,6R)); PA(i-20:0/20:5(5Z,8Z,10E,14Z,17Z)-OH(12)); PA(i-20:0/20:5(5Z,8Z,11Z,14Z,16E)-OH(18)); PA(i-20:0/20:5(5Z,8Z,11Z,14Z,16E)-OH(18R)); PA(i-20:0/20:5(6E,8Z,11Z,14Z,17Z)-OH(5)); PA(i-20:0/20:5(7Z,9Z,11E,13E,17Z)-3OH(5,6,15)); PA(i-20:0/21:0); PA(i-20:0/22:0); PA(i-20:0/22:5(4Z,7Z,10Z,13Z,19Z)-O(16,17)); PA(i-20:0/22:6(4Z,7Z,10Z,12E,16Z,19Z)-OH(14)); PA(i-20:0/22:6(4Z,7Z,10Z,13E,15E,19Z)-OH(17)); PA(i-20:0/22:6(4Z,7Z,11E,13Z,15E,19Z)-2OH(10S,17)); PA(i-20:0/22:6(4Z,8Z,10Z,13Z,16Z,19Z)-OH(7)); PA(i-20:0/22:6(5Z,7Z,10Z,13Z,16Z,19Z)-OH(4)); PA(i-20:0/22:6(5Z,8E,10Z,13Z,15E,19Z)-2OH(7S, 17S)); PA(i-20:0/5-iso PGF2VI); PA(i-20:0/6 keto-PGF1alpha); PA(i-20:0/8:0); PA(i-20:0/a-13:0); PA(i-20:0/a-15:0); PA(i-20:0/a-17:0); PA(i-20:0/a-21:0); PA(i-20:0/a-25:0); PA(i-20:0/i-12:0); PA(i-20:0/i-13:0); PA(i-20:0/i-14:0); PA(i-20:0/i-15:0); PA(i-20:0/i-16:0); PA(i-20:0/i-17:0); PA(i-20:0/i-18:0); PA(i-20:0/i-19:0); PA(i-20:0/i-20:0); PA(i-20:0/i-21:0); PA(i-20:0/i-22:0); PA(i-20:0/i-24:0); PA(i-20:0/LTE4); PA(i-20:0/PGD1); PA(i-20:0/PGD2); PA(i-20:0/PGE1); PA(i-20:0/PGE2); PA(i-20:0/PGF1alpha); PA(i-20:0/PGF2alpha); PA(i-20:0/PGJ2); PA(i-20:0/TXB2); PA(i-21:0/10:0); PA(i-21:0/12:0); PA(i-21:0/13:0); PA(i-21:0/14:0); PA(i-21:0/15:0); PA(i-21:0/16:0); PA(i-21:0/17:0); PA(i-21:0/18:0); PA(i-21:0/18:1(12Z)-2OH(9,10)); PA(i-21:0/18:1(12Z)-O(9S,10R)); PA(i-21:0/18:1(9Z)-O(12,13)); PA(i-21:0/18:2(10E,12Z)+=O(9)); PA(i-21:0/18:2(9Z,11E)+=O(13)); PA(i-21:0/18:3(10,12,15)-OH(9)); PA(i-21:0/18:3(9,11,15)-OH(13)); PA(i-21:0/19:0); PA(i-21:0/20:0); PA(i-21:0/20:3(5Z,11Z,14Z)-O(8,9)); PA(i-21:0/20:3(5Z,8Z,11Z)-O(14R,15S)); PA(i-21:0/20:3(5Z,8Z,14Z)-O(11S,12R)); PA(i-21:0/20:3(6,8,11)-OH(5)); PA(i-21:0/20:3(8Z,11Z,14Z)-2OH(5,6)); PA(i-21:0/20:3(8Z,11Z,14Z)-O(5,6)); PA(i-21:0/20:4(5E,8Z,12Z,14Z)-OH(11R)); PA(i-21:0/20:4(5Z,7E,11Z,14Z)-OH(9)); PA(i-21:0/20:4(5Z,8Z,10E,14Z)-OH(12S)); PA(i-21:0/20:4(5Z,8Z,11Z,13E)+=O(15)); PA(i-21:0/20:4(5Z,8Z,11Z,13E)-OH(15S)); PA(i-21:0/20:4(5Z,8Z,11Z,14Z)-OH(16R)); PA(i-21:0/20:4(5Z,8Z,11Z,14Z)-OH(17)); PA(i-21:0/20:4(5Z,8Z,11Z,14Z)-OH(18R)); PA(i-21:0/20:4(5Z,8Z,11Z,14Z)-OH(19S)); PA(i-21:0/20:4(5Z,8Z,11Z,14Z)-OH(20)); PA(i-21:0/20:4(6E,8Z,11Z,13E)-2OH(5S,15S)); PA(i-21:0/20:4(6E,8Z,11Z,14Z)+=O(5)); PA(i-21:0/20:4(6E,8Z,11Z,14Z)-OH(5S)); PA(i-21:0/20:4(6Z,8E,10E,14Z)-2OH(5S,12R)); PA(i-21:0/20:4(7E,9E,11Z,13E)-3OH(5S,6R,15S)); PA(i-21:0/20:4(8Z,11Z,14Z,17Z)-2OH(5S,6R)); PA(i-21:0/20:5(5Z,8Z,10E,14Z,17Z)-OH(12)); PA(i-21:0/20:5(5Z,8Z,11Z,14Z,16E)-OH(18)); PA(i-21:0/20:5(5Z,8Z,11Z,14Z,16E)-OH(18R)); PA(i-21:0/20:5(6E,8Z,11Z,14Z,17Z)-OH(5)); PA(i-21:0/20:5(7Z,9Z,11E,13E,17Z)-3OH(5,6,15)); PA(i-21:0/21:0); PA(i-21:0/22:0); PA(i-21:0/22:5(4Z,7Z,10Z,13Z,19Z)-O(16,17)); PA(i-21:0/22:6(4Z,7Z,10Z,12E,16Z,19Z)-OH(14)); PA(i-21:0/22:6(4Z,7Z,10Z,13E,15E,19Z)-OH(17)); PA(i-21:0/22:6(4Z,7Z,11E,13Z,15E,19Z)-2OH(10S,17)); PA(i-21:0/22:6(4Z,8Z,10Z,13Z,16Z,19Z)-OH(7)); PA(i-21:0/22:6(5Z,7Z,10Z,13Z,16Z,19Z)-OH(4)); PA(i-21:0/22:6(5Z,8E,10Z,13Z,15E,19Z)-2OH(7S, 17S)); PA(i-21:0/5-iso PGF2VI); PA(i-21:0/6 keto-PGF1alpha)

Gene Ontology
Component: membrane; membrane part; intrinsic to membrane; integral to membrane; cell part
Function: lipid transporter activity; transmembrane transporter activity; substrate-specific transmembrane transporter activity; ion transmembrane transporter activity; cation binding; phospholipid transporter activity; phospholipid-translocating atpase activity; atpase activity, coupled to transmembrane movement of ions; atpase activity, coupled to transmembrane movement of ions, phosphorylative mechanism; hydrolase activity, acting on acid anhydrides, catalyzing transmembrane movement of substances; adenyl nucleotide binding; adenyl ribonucleotide binding; atp binding; magnesium ion binding; purine nucleoside binding; nucleoside binding; transporter activity; hydrolase activity; catalytic activity; substrate-specific transporter activity; hydrolase activity, acting on acid anhydrides; binding; metal ion binding; ion binding
Process: atp biosynthetic process; nucleobase, nucleoside and nucleotide metabolic process; nucleobase, nucleoside, nucleotide and nucleic acid metabolic process; lipid transport; nucleoside phosphate metabolic process; phospholipid transport; cellular nitrogen compound metabolic process; nitrogen compound metabolic process; metabolic process; purine nucleotide metabolic process; purine nucleotide biosynthetic process; purine nucleoside triphosphate biosynthetic process; purine ribonucleoside triphosphate biosynthetic process; establishment of localization; transport; nucleotide metabolic process

References
PMID 14702039, PMID 11780052, PMID 9734811